GCF_020709335.1 (pascalaldo/bigg_models_data): Cell Envelope Biosynthesis, Cellulose Metabolism
Organism: an organism or community that the file does not name
3 reactions.
The model file names no subsystems; reactions are grouped by the subsystem or pathway that their identifiers have in BiGG, VMH, KEGG or MetaCyc, so a group may be only a fragment of its pathway.

1. Cellulose synthase  UDP forming
   H2O [cytosol] + 4 UDPglucose [cytosol] => Cellulose (n=4 repeating units) [periplasm] + 4 H+ [cytosol] + 4 UDP [cytosol]

2. Endo 1 4 D glucanase cellolose
   Cellulose (n=4 repeating units) + H2O => 2 Cellobiose  (periplasm)

3. Beta glucosidase  periplasmic
   Cellobiose + H2O => 2 D-Glucose  (periplasm)